NP_bin_50_pep (JianfengLiu1/Biohydrogen_GEMs_iMeta): Tyrosine, Tryptophan, and Phenylalanine Metabolism
Organism: an organism or community that the file does not name
16 reactions and 13 genes.
The model file names no subsystems; reactions are grouped by the subsystem or pathway that their identifiers have in BiGG, VMH, KEGG or MetaCyc, so a group may be only a fragment of its pathway.

1. 3-deoxy-D-arabino-heptulosonate 7-phosphate synthetase (DDPA), EC 2.5.1.54
   D-Erythrose 4-phosphate + H2O + Phosphoenolpyruvate -> 2-Dehydro-3-deoxy-D-arabino-heptonate 7-phosphate + Phosphate  (cytosol)
   Genes: NP_bin_50_GM000128

2. 3-dehydroquinate synthase (DHQS), EC 4.2.3.4
   2-Dehydro-3-deoxy-D-arabino-heptonate 7-phosphate -> 3-Dehydroquinate + Phosphate  (cytosol)

3. 3-dehydroquinate dehydratase, irreversible (DHQTi), EC 4.2.1.10
   3-Dehydroquinate -> 3-Dehydroshikimate + H2O  (cytosol)
   Genes: NP_bin_50_GM000758 or NP_bin_50_GM001142

4. Shikimate dehydrogenase (SHK3Dr), EC 1.1.1.25, 1.1.1.282
   3-Dehydroshikimate + H+ + NADPH <-> NADP+ + Shikimate  (cytosol)
   Genes: NP_bin_50_GM001010

5. Shikimate kinase (SHKK), EC 2.7.1.71
   ATP + Shikimate -> ADP + H+ + Shikimate 5-phosphate  (cytosol)

6. 3-phosphoshikimate 1-carboxyvinyltransferase (PSCVT), EC 2.5.1.19
   Phosphoenolpyruvate + Shikimate 5-phosphate <-> 5-O-(1-Carboxyvinyl)-3-phosphoshikimate + Phosphate  (cytosol)
   Genes: NP_bin_50_GM001011

7. Chorismate synthase (CHORS), EC 4.2.3.5
   5-O-(1-Carboxyvinyl)-3-phosphoshikimate -> Chorismate + Phosphate  (cytosol)
   Genes: NP_bin_50_GM000089

8. Anthranilate synthase (ANS), EC 4.1.3.27
   Chorismate + L-Glutamine -> Anthranilate + L-Glutamate + H+ + Pyruvate  (cytosol)
   Genes: NP_bin_50_GM000311 or NP_bin_50_GM000312 or (NP_bin_50_GM000311 and NP_bin_50_GM000312)

9. Anthranilate phosphoribosyltransferase (ANPRT), EC 2.4.2.18
   Anthranilate + 5-Phospho-alpha-D-ribose 1-diphosphate -> Diphosphate + N-(5-Phospho-D-ribosyl)anthranilate  (cytosol)
   Genes: NP_bin_50_GM000312

10. Phosphoribosylanthranilate isomerase (irreversible) (PRAIi), EC 5.3.1.24
   N-(5-Phospho-D-ribosyl)anthranilate -> 1-(2-Carboxyphenylamino)-1-deoxy-D-ribulose 5-phosphate  (cytosol)
   Genes: NP_bin_50_GM000203

11. Indole-3-glycerol-phosphate synthase (IGPS), EC 4.1.1.48
   1-(2-Carboxyphenylamino)-1-deoxy-D-ribulose 5-phosphate + H+ -> C'-(3-Indolyl)-glycerol 3-phosphate + CO2 + H2O  (cytosol)
   Genes: NP_bin_50_GM000202

12. Tryptophan synthase (indoleglycerol phosphate) (TRPS1), EC 4.2.1.20
   C'-(3-Indolyl)-glycerol 3-phosphate + L-Serine -> Glyceraldehyde 3-phosphate + H2O + L-Tryptophan  (cytosol)

13. Phenylalanine transaminase (PHETA1), EC 2.6.1.1, 2.6.1.5, 2.6.1.57, 2.6.1.9
   2-Oxoglutarate + L-Phenylalanine <-> L-Glutamate + Phenylpyruvate  (cytosol)
   Genes: NP_bin_50_GM001177

14. Tyrosine transaminase (TYRTA), EC 2.6.1.1, 2.6.1.5, 2.6.1.57, 2.6.1.9
   2-Oxoglutarate + L-Tyrosine <-> 3-(4-Hydroxyphenyl)pyruvate + L-Glutamate  (cytosol)
   Genes: NP_bin_50_GM001177

15. Chorismate mutase (CHORM), EC 5.4.99.5
   Chorismate -> Prephenate  (cytosol)
   Genes: NP_bin_50_GM000128 or NP_bin_50_GM000728

16. Prephenate dehydrogenase (PPND), EC 1.3.1.12
   NAD+ + Prephenate -> 3-(4-Hydroxyphenyl)pyruvate + CO2 + NADH  (cytosol)
   Genes: NP_bin_50_GM001011 or NP_bin_50_GM001034

Genes: NP_bin_50_GM000312, NP_bin_50_GM000311, NP_bin_50_GM000128, NP_bin_50_GM000728, NP_bin_50_GM000089, NP_bin_50_GM000758, NP_bin_50_GM001142, NP_bin_50_GM000202, NP_bin_50_GM001177, NP_bin_50_GM001011, NP_bin_50_GM001034, NP_bin_50_GM000203, NP_bin_50_GM001010